# Metabolic pathways - Metallosphaera sedula MJ1HA (part 1 of 5)
KEGG pathway memj01100
Organism: Metallosphaera sedula MJ1HA (Prokaryotes > Archaea > Thermoproteota > Metallosphaera)
Projected from a reference pathway through KEGG orthologs, so not all of it need apply to this organism.
Class: Pathway map

## Hydroxypropionate-hydroxybutylate cycle (module M00375, complete in this genome)
Step 1: Acetyl-CoA <=> Malonyl-CoA. ATP + Acetyl-CoA + HCO3- <=> ADP + Orthophosphate + Malonyl-CoA (R00742, EC 6.4.1.2). Catalysed by acetyl-CoA/propionyl-CoA carboxylase: MJ1HA_0226; acetyl-CoA/propionyl-CoA carboxylase: MJ1HA_1587; biotin carboxyl carrier protein: MJ1HA_0227.
Step 2: Malonyl-CoA <=> 3-Oxopropanoate. 3-Oxopropanoate + CoA + NADP+ <=> Malonyl-CoA + NADPH + H+ (R00740, EC 1.2.1.75). Catalysed by malonyl-CoA/succinyl-CoA reductase (NADPH): MJ1HA_0819.
Step 3: 3-Oxopropanoate <=> 3-Hydroxypropanoate. 3-Hydroxypropanoate + NADP+ <=> 3-Oxopropanoate + NADPH + H+ (R09289, EC 1.1.1.298). Catalysed by 3-hydroxypropionate dehydrogenase (NADP+): MJ1HA_2261.
Step 4: 3-Hydroxypropanoate <=> 3-Hydroxypropionyl-CoA. 3-Hydroxypropionyl-CoA + Diphosphate + AMP <=> 3-Hydroxypropanoate + CoA + ATP (R09286, EC 6.2.1.36). Catalysed by 3-hydroxypropionyl-coenzyme A synthetase: MJ1HA_1669.
Step 5: 3-Hydroxypropionyl-CoA <=> Propenoyl-CoA. 3-Hydroxypropionyl-CoA <=> Propenoyl-CoA + H2O (R03045, EC 4.2.1.116, 4.2.1.17). Catalysed by enoyl-CoA hydratase: MJ1HA_0478; 3-hydroxypropionyl-coenzyme A dehydratase: MJ1HA_2269.
Step 6: Propenoyl-CoA <=> Propanoyl-CoA. Propanoyl-CoA + NADP+ <=> Propenoyl-CoA + NADPH + H+ (R00919, EC 1.3.1.84). Catalysed by acryloyl-coenzyme A reductase: MJ1HA_1639.
Step 7: Propanoyl-CoA <=> (S)-Methylmalonyl-CoA. ATP + Propanoyl-CoA + HCO3- <=> ADP + Orthophosphate + (S)-Methylmalonyl-CoA (R01859, EC 6.4.1.3). Catalysed by acetyl-CoA/propionyl-CoA carboxylase: MJ1HA_0226; acetyl-CoA/propionyl-CoA carboxylase: MJ1HA_1587; biotin carboxyl carrier protein: MJ1HA_0227.
Step 8: (S)-Methylmalonyl-CoA <=> (R)-Methylmalonyl-CoA. (R)-Methylmalonyl-CoA <=> (S)-Methylmalonyl-CoA (R02765, EC 5.1.99.1). Catalysed by methylmalonyl-CoA/ethylmalonyl-CoA epimerase: MJ1HA_0749.
Step 9: (R)-Methylmalonyl-CoA <=> Succinyl-CoA (R00833, EC 5.4.99.2). Catalysed by methylmalonyl-CoA mutase, N-terminal domain: MJ1HA_0748; methylmalonyl-CoA mutase, C-terminal domain: MJ1HA_2325.
Step 10: Succinyl-CoA <=> Succinate semialdehyde. Succinyl-CoA + NADPH + H+ <=> Succinate semialdehyde + NADP+ + CoA (R09280, EC 1.2.1.76). Catalysed by malonyl-CoA/succinyl-CoA reductase (NADPH): MJ1HA_0819; succinyl-CoA reductase: MJ1HA_1248, MJ1HA_2026.
Step 11: Succinate semialdehyde <=> 4-Hydroxybutanoic acid. 4-Hydroxybutanoic acid + NADP+ <=> Succinate semialdehyde + H+ + NADPH (R09281, EC 1.1.1.-). Catalysed by succinate semialdehyde reductase (NADPH): MJ1HA_1637.
Step 12: 4-Hydroxybutanoic acid <=> 4-Hydroxybutyryl-CoA. 4-Hydroxybutanoic acid + ATP + CoA <=> 4-Hydroxybutyryl-CoA + AMP + Diphosphate (R09279, EC 6.2.1.40). Catalysed by 4-hydroxybutyrate---CoA ligase (AMP-forming): MJ1HA_0500; 4-hydroxybutyrate---CoA ligase (AMP-forming): MJ1HA_1635; 4-hydroxybutyrate---CoA ligase (AMP-forming): MJ1HA_0488.
Step 13: 4-Hydroxybutyryl-CoA <=> Crotonoyl-CoA. 4-Hydroxybutyryl-CoA <=> Crotonoyl-CoA + H2O (R10782, EC 4.2.1.120). Catalysed by 4-hydroxybutyryl-CoA dehydratase / vinylacetyl-CoA-Delta-isomerase: MJ1HA_1382, MJ1HA_1530.
Step 14: Crotonoyl-CoA <=> (S)-3-Hydroxybutanoyl-CoA. (S)-3-Hydroxybutanoyl-CoA <=> Crotonoyl-CoA + H2O (R03026, EC 4.2.1.17). Catalysed by enoyl-CoA hydratase: MJ1HA_0478; enoyl-CoA hydratase / 3-hydroxyacyl-CoA dehydrogenase: MJ1HA_0493, MJ1HA_1636.
Step 15: (S)-3-Hydroxybutanoyl-CoA <=> Acetoacetyl-CoA. (S)-3-Hydroxybutanoyl-CoA + NAD+ <=> Acetoacetyl-CoA + NADH + H+ (R01975, EC 1.1.1.35). Catalysed by enoyl-CoA hydratase / 3-hydroxyacyl-CoA dehydrogenase: MJ1HA_0493, MJ1HA_1636.
Step 16: Acetoacetyl-CoA <=> Acetyl-CoA. 2 Acetyl-CoA <=> CoA + Acetoacetyl-CoA (R00238, EC 2.3.1.9). Catalysed by acetyl-CoA C-acetyltransferase: MJ1HA_0357, MJ1HA_0358, MJ1HA_0480, MJ1HA_0490, MJ1HA_0766, MJ1HA_1495, MJ1HA_1874.

## Dicarboxylate-hydroxybutyrate cycle (module M00374, complete in this genome)
Step 1: Acetyl-CoA <=> Pyruvate. 2 Reduced ferredoxin + Acetyl-CoA + CO2 + 2 H+ <=> 2 Oxidized ferredoxin + Pyruvate + CoA (R01196, EC 1.2.7.1, 1.2.7.11). Catalysed by pyruvate ferredoxin oxidoreductase alpha subunit: MJ1HA_0397, MJ1HA_0613, MJ1HA_1359; pyruvate ferredoxin oxidoreductase beta subunit: MJ1HA_0398, MJ1HA_0614, MJ1HA_1358; pyruvate ferredoxin oxidoreductase delta subunit: MJ1HA_0396, MJ1HA_0612, MJ1HA_1360; pyruvate ferredoxin oxidoreductase gamma subunit: MJ1HA_0395, MJ1HA_0611; 2-oxoglutarate/2-oxoacid ferredoxin oxidoreductase subunit alpha: MJ1HA_0631; 2-oxoglutarate/2-oxoacid ferredoxin oxidoreductase subunit beta: MJ1HA_0630.
Step 2: Pyruvate <=> Phosphoenolpyruvate. ATP + Pyruvate + H2O <=> AMP + Phosphoenolpyruvate + Orthophosphate (R00199, EC 2.7.9.2). Catalysed by pyruvate, water dikinase: MJ1HA_1928.
Step 3: Phosphoenolpyruvate <=> Oxaloacetate. Orthophosphate + Oxaloacetate <=> H2O + Phosphoenolpyruvate + CO2 (R00345, EC 4.1.1.31). Catalysed by phosphoenolpyruvate carboxylase: MJ1HA_0870.
Step 4: Oxaloacetate <=> (S)-Malate. (S)-Malate + NAD+ <=> Oxaloacetate + NADH + H+ (R00342, EC 1.1.1.37). Catalysed by malate dehydrogenase: MJ1HA_0551.
Step 5: (S)-Malate <=> Fumarate. (S)-Malate <=> Fumarate + H2O (R01082, EC 4.2.1.2). Catalysed by fumarate hydratase subunit alpha: MJ1HA_1245; fumarate hydratase subunit beta: MJ1HA_1244; fumarate hydratase, class II: MJ1HA_1675.
Step 6: Fumarate <=> Succinate. Quinone + Succinate <=> Hydroquinone + Fumarate (R02164, EC 1.3.5.1). Catalysed by succinate dehydrogenase flavoprotein subunit: MJ1HA_0787, MJ1HA_1243; succinate dehydrogenase iron-sulfur subunit: MJ1HA_0786, MJ1HA_1240; succinate dehydrogenase cytochrome b subunit: MJ1HA_0785, MJ1HA_1242; succinate dehydrogenase membrane anchor subunit: MJ1HA_1241; succinate dehydrogenase subunit D: MJ1HA_0784.
Step 7: Succinate <=> Succinyl-CoA. ATP + Succinate + CoA <=> ADP + Orthophosphate + Succinyl-CoA (R00405, EC 6.2.1.5). Catalysed by succinyl-CoA synthetase alpha subunit: MJ1HA_1799; succinyl-CoA synthetase beta subunit: MJ1HA_1800.
Step 8: Succinyl-CoA <=> Succinate semialdehyde. Reaction R09280 (MJ1HA_0819, MJ1HA_1248, MJ1HA_2026), as in step 10 of module M00375.
Step 9: Succinate semialdehyde <=> 4-Hydroxybutanoic acid. Reaction R09281 (MJ1HA_1637), as in step 11 of module M00375.
Step 10: 4-Hydroxybutanoic acid <=> 4-Hydroxybutyryl-CoA. Reaction R09279 (MJ1HA_0500, MJ1HA_1635, MJ1HA_0488), as in step 12 of module M00375.
Step 11: 4-Hydroxybutyryl-CoA <=> Crotonoyl-CoA. Reaction R10782 (MJ1HA_1382, MJ1HA_1530), as in step 13 of module M00375.
Step 12: Crotonoyl-CoA <=> (S)-3-Hydroxybutanoyl-CoA. Reaction R03026 (MJ1HA_0478, MJ1HA_0493, MJ1HA_1636), as in step 14 of module M00375.
Step 13: (S)-3-Hydroxybutanoyl-CoA <=> Acetoacetyl-CoA. Reaction R01975 (MJ1HA_0493, MJ1HA_1636), as in step 15 of module M00375.
Step 14: Acetoacetyl-CoA <=> Acetyl-CoA. Reaction R00238 (MJ1HA_0357, MJ1HA_0358, MJ1HA_0480, MJ1HA_0490, MJ1HA_0766, MJ1HA_1495, MJ1HA_1874), as in step 16 of module M00375.

## Citrate cycle (TCA cycle, Krebs cycle) (module M00009, complete in this genome)
Step 1: Acetyl-CoA + Oxaloacetate <=> Citrate. Citrate + CoA <=> Acetyl-CoA + H2O + Oxaloacetate (R00351, EC 2.3.3.1, 2.3.3.5). Catalysed by citrate synthase: MJ1HA_0368; 2-methylcitrate synthase: MJ1HA_1738.
Step 2: Citrate <=> Isocitrate. Citrate <=> cis-Aconitate + H2O (R01325, EC 4.2.1.3). Catalysed by aconitate hydratase: MJ1HA_1681. Then: Isocitrate <=> cis-Aconitate + H2O (R01900, EC 4.2.1.3). Catalysed by aconitate hydratase: MJ1HA_1681. Alternatively: Citrate <=> Isocitrate (R01324, EC 4.2.1.3). Catalysed by aconitate hydratase: MJ1HA_1681.
Step 3: Isocitrate <=> 2-Oxoglutarate. Isocitrate + NADP+ <=> Oxalosuccinate + NADPH + H+ (R01899, EC 1.1.1.42). Catalysed by isocitrate dehydrogenase: MJ1HA_0813. Then: Oxalosuccinate <=> 2-Oxoglutarate + CO2 (R00268, EC 1.1.1.42). Catalysed by isocitrate dehydrogenase: MJ1HA_0813. Alternatively: Isocitrate + NADP+ <=> 2-Oxoglutarate + CO2 + NADPH + H+ (R00267, EC 1.1.1.42). Catalysed by isocitrate dehydrogenase: MJ1HA_0813.
Step 4: 2-Oxoglutarate + Enzyme N6-(lipoyl)lysine => [Dihydrolipoyllysine-residue succinyltransferase] S-succinyldihydrolipoyllysine. Reaction R00621 then R03316 or R01700. No gene is listed for this step.
Step 5: [Dihydrolipoyllysine-residue succinyltransferase] S-succinyldihydrolipoyllysine => Succinyl-CoA + Enzyme N6-(dihydrolipoyl)lysine. Reaction R02570. No gene is listed for this step.
Step 6: Enzyme N6-(dihydrolipoyl)lysine <=> Enzyme N6-(lipoyl)lysine. Enzyme N6-(dihydrolipoyl)lysine + NAD+ <=> Enzyme N6-(lipoyl)lysine + NADH + H+ (R07618, EC 1.8.1.4). Catalysed by dihydrolipoyl dehydrogenase: MJ1HA_1219, MJ1HA_1768, MJ1HA_2239, MJ1HA_2277.
Alternative to steps 4-5: 2-Oxoglutarate <=> Succinyl-CoA. 2 Reduced ferredoxin + Succinyl-CoA + CO2 + 2 H+ <=> 2 Oxidized ferredoxin + 2-Oxoglutarate + CoA (R01197, EC 1.2.7.11, 1.2.7.3). Catalysed by 2-oxoglutarate/2-oxoacid ferredoxin oxidoreductase subunit alpha: MJ1HA_0631; 2-oxoglutarate/2-oxoacid ferredoxin oxidoreductase subunit beta: MJ1HA_0630.
Step 7: Succinyl-CoA <=> Succinate. Reaction R00405 (MJ1HA_1799, MJ1HA_1800), as in step 7 of module M00374. Alternatively: Succinyl-CoA + Acetate <=> Acetyl-CoA + Succinate (R10343, EC 2.8.3.18). Catalysed by succinyl-CoA:acetate CoA-transferase: MJ1HA_1379.
Step 8: Succinate <=> Fumarate. Reaction R02164 (MJ1HA_0787, MJ1HA_1243, MJ1HA_0786, MJ1HA_1240, MJ1HA_0785, MJ1HA_1242, MJ1HA_1241, MJ1HA_0784), as in step 6 of module M00374.
Step 9: Fumarate <=> (S)-Malate. Reaction R01082 (MJ1HA_1245, MJ1HA_1244, MJ1HA_1675), as in step 5 of module M00374.
Step 10: (S)-Malate <=> Oxaloacetate. Reaction R00342 (MJ1HA_0551), as in step 4 of module M00374.

## Gluconeogenesis, oxaloacetate => fructose-6P (module M00003, complete in this genome)
Step 1: Oxaloacetate <=> Phosphoenolpyruvate. GTP + Oxaloacetate <=> GDP + Phosphoenolpyruvate + CO2 (R00431, EC 4.1.1.32). Catalysed by phosphoenolpyruvate carboxykinase (GTP): MJ1HA_1665. Alternatively: ITP + Oxaloacetate <=> IDP + Phosphoenolpyruvate + CO2 (R00726, EC 4.1.1.32). Catalysed by phosphoenolpyruvate carboxykinase (GTP): MJ1HA_1665.
Step 2: Phosphoenolpyruvate <=> 2-Phospho-D-glycerate. 2-Phospho-D-glycerate <=> Phosphoenolpyruvate + H2O (R00658, EC 4.2.1.11). Catalysed by enolase 1/2/3: MJ1HA_1900.
Step 3: 2-Phospho-D-glycerate <=> 3-Phospho-D-glycerate (R01518, EC 5.4.2.11, 5.4.2.12). Catalysed by 2,3-bisphosphoglycerate-dependent phosphoglycerate mutase: MJ1HA_0889; 2,3-bisphosphoglycerate-independent phosphoglycerate mutase: MJ1HA_2558.
Step 4: 3-Phospho-D-glycerate <=> 3-Phospho-D-glyceroyl phosphate. ATP + 3-Phospho-D-glycerate <=> ADP + 3-Phospho-D-glyceroyl phosphate (R01512, EC 2.7.2.3). Catalysed by phosphoglycerate kinase: MJ1HA_1880.
Step 5: 3-Phospho-D-glyceroyl phosphate <=> D-Glyceraldehyde 3-phosphate. D-Glyceraldehyde 3-phosphate + Orthophosphate + NAD+ <=> 3-Phospho-D-glyceroyl phosphate + NADH + H+ (R01061, EC 1.2.1.59). Catalysed by glyceraldehyde-3-phosphate dehydrogenase (NAD(P)+) (phosphorylating): MJ1HA_1879. Alternatively: D-Glyceraldehyde 3-phosphate + Orthophosphate + NADP+ <=> 3-Phospho-D-glyceroyl phosphate + NADPH + H+ (R01063, EC 1.2.1.59). Catalysed by glyceraldehyde-3-phosphate dehydrogenase (NAD(P)+) (phosphorylating): MJ1HA_1879.
Step 6: D-Glyceraldehyde 3-phosphate <=> Glycerone phosphate (R01015, EC 5.3.1.1). Catalysed by triosephosphate isomerase (TIM): MJ1HA_1664.
Step 7: Glycerone phosphate + D-Glyceraldehyde 3-phosphate <=> D-Fructose 1,6-bisphosphate. D-Fructose 1,6-bisphosphate <=> Glycerone phosphate + D-Glyceraldehyde 3-phosphate (R01068, EC 4.1.2.13). Catalysed by fructose 1,6-bisphosphate aldolase/phosphatase: MJ1HA_2584; fructose-bisphosphate aldolase, class I: MJ1HA_0323.
Step 8: D-Fructose 1,6-bisphosphate <=> D-Fructose 6-phosphate. D-Fructose 1,6-bisphosphate + H2O <=> D-Fructose 6-phosphate + Orthophosphate (R00762, EC 3.1.3.11). Catalysed by fructose 1,6-bisphosphate aldolase/phosphatase: MJ1HA_2584.

## Deoxyribonucleotide biosynthesis, ADP/GDP/CDP/UDP => dATP/dGTP/dCTP/dUTP (module M00053, complete in this genome)
Step 1: ADP <=> dADP. dADP + Thioredoxin disulfide + H2O <=> Thioredoxin + ADP (R02017, EC 1.17.4.1). Catalysed by ribonucleoside-diphosphate reductase alpha chain: MJ1HA_1960; ribonucleoside-diphosphate reductase beta chain: MJ1HA_1526.
Step 2: dADP <=> dATP. ATP + dADP <=> ADP + dATP (R01137, EC 2.7.4.6). Catalysed by nucleoside-diphosphate kinase: MJ1HA_0030.
Step 3: New starting compound: GDP <=> dGDP. dGDP + Thioredoxin disulfide + H2O <=> GDP + Thioredoxin (R02019, EC 1.17.4.1). Catalysed by ribonucleoside-diphosphate reductase alpha chain: MJ1HA_1960; ribonucleoside-diphosphate reductase beta chain: MJ1HA_1526.
Step 4: dGDP <=> dGTP. ATP + dGDP <=> ADP + dGTP (R01857, EC 2.7.4.6). Catalysed by nucleoside-diphosphate kinase: MJ1HA_0030.
Step 5: New starting compound: CDP <=> dCDP. dCDP + Thioredoxin disulfide + H2O <=> Thioredoxin + CDP (R02024, EC 1.17.4.1). Catalysed by ribonucleoside-diphosphate reductase alpha chain: MJ1HA_1960; ribonucleoside-diphosphate reductase beta chain: MJ1HA_1526.
Step 6: dCDP <=> dCTP. ATP + dCDP <=> ADP + dCTP (R02326, EC 2.7.4.6). Catalysed by nucleoside-diphosphate kinase: MJ1HA_0030.
Step 7: New starting compound: UDP <=> dUDP. dUDP + Thioredoxin disulfide + H2O <=> Thioredoxin + UDP (R02018, EC 1.17.4.1). Catalysed by ribonucleoside-diphosphate reductase alpha chain: MJ1HA_1960; ribonucleoside-diphosphate reductase beta chain: MJ1HA_1526.
Step 8: dUDP <=> dUTP. ATP + dUDP <=> ADP + dUTP (R02331, EC 2.7.4.6). Catalysed by nucleoside-diphosphate kinase: MJ1HA_0030.

## Semi-phosphorylative Entner-Doudoroff pathway, gluconate/galactonate => glycerate-3P (module M00633, complete in this genome)
Step 1: D-Gluconic acid <=> 2-Dehydro-3-deoxy-D-gluconate. D-Gluconic acid <=> 2-Dehydro-3-deoxy-D-gluconate + H2O (R01538, EC 4.2.1.140). Catalysed by gluconate/galactonate dehydratase: MJ1HA_1511.
Step 2: 2-Dehydro-3-deoxy-D-gluconate <=> 2-Dehydro-3-deoxy-6-phospho-D-gluconate. ATP + 2-Dehydro-3-deoxy-D-gluconate <=> ADP + 2-Dehydro-3-deoxy-6-phospho-D-gluconate (R01541, EC 2.7.1.178). Catalysed by 2-dehydro-3-deoxyglucono/galactono-kinase: MJ1HA_1504.
Step 3: 2-Dehydro-3-deoxy-6-phospho-D-gluconate <=> D-Glyceraldehyde 3-phosphate + Pyruvate (R05605, EC 4.1.2.55). Catalysed by 2-dehydro-3-deoxy-phosphogluconate/2-dehydro-3-deoxy-6-phosphogalactonate aldolase: MJ1HA_1503.
Step 4: New starting compound: D-Galactonate <=> 2-Dehydro-3-deoxy-D-galactonate. D-Galactonate <=> 2-Dehydro-3-deoxy-D-galactonate + H2O (R03033, EC 4.2.1.140). Catalysed by gluconate/galactonate dehydratase: MJ1HA_1511.
Step 5: 2-Dehydro-3-deoxy-D-galactonate <=> 2-Dehydro-3-deoxy-6-phospho-D-galactonate. ATP + 2-Dehydro-3-deoxy-D-galactonate <=> ADP + 2-Dehydro-3-deoxy-6-phospho-D-galactonate (R03387, EC 2.7.1.178). Catalysed by 2-dehydro-3-deoxyglucono/galactono-kinase: MJ1HA_1504.
Step 6: 2-Dehydro-3-deoxy-6-phospho-D-galactonate <=> D-Glyceraldehyde 3-phosphate. 2-Dehydro-3-deoxy-6-phospho-D-galactonate <=> Pyruvate + D-Glyceraldehyde 3-phosphate (R01064, EC 4.1.2.55). Catalysed by 2-dehydro-3-deoxy-phosphogluconate/2-dehydro-3-deoxy-6-phosphogalactonate aldolase: MJ1HA_1503.
Step 7: D-Glyceraldehyde 3-phosphate <=> 3-Phospho-D-glycerate. D-Glyceraldehyde 3-phosphate + NADP+ + H2O <=> 3-Phospho-D-glycerate + NADPH + H+ (R01058, EC 1.2.1.90). Catalysed by glyceraldehyde-3-phosphate dehydrogenase [NAD(P)+]: MJ1HA_1505. Alternatively: D-Glyceraldehyde 3-phosphate + NAD+ + H2O <=> 3-Phospho-D-glycerate + NADH + H+ (R10860, EC 1.2.1.90). Catalysed by glyceraldehyde-3-phosphate dehydrogenase [NAD(P)+]: MJ1HA_1505.

## Shikimate pathway, phosphoenolpyruvate + erythrose-4P => chorismate (module M00022, complete in this genome)
Step 1: Phosphoenolpyruvate + D-Erythrose 4-phosphate <=> 2-Dehydro-3-deoxy-D-arabino-heptonate 7-phosphate. Phosphoenolpyruvate + D-Erythrose 4-phosphate + H2O <=> 2-Dehydro-3-deoxy-D-arabino-heptonate 7-phosphate + Orthophosphate (R01826, EC 2.5.1.54). Catalysed by 3-deoxy-7-phosphoheptulonate synthase: MJ1HA_2140.
Step 2: 2-Dehydro-3-deoxy-D-arabino-heptonate 7-phosphate <=> 3-Dehydroquinate. 2-Dehydro-3-deoxy-D-arabino-heptonate 7-phosphate <=> 3-Dehydroquinate + Orthophosphate (R03083, EC 4.2.3.4). Catalysed by 3-dehydroquinate synthase: MJ1HA_2139.
Step 3: 3-Dehydroquinate <=> 3-Dehydroshikimate. 3-Dehydroquinate <=> 3-Dehydroshikimate + H2O (R03084, EC 4.2.1.10). Catalysed by 3-dehydroquinate dehydratase I: MJ1HA_2132.
Step 4: 3-Dehydroshikimate <=> Shikimate. Shikimate + NADP+ <=> 3-Dehydroshikimate + NADPH + H+ (R02413, EC 1.1.1.25). Catalysed by shikimate dehydrogenase: MJ1HA_2138.
Step 5: Shikimate <=> Shikimate 3-phosphate. ATP + Shikimate <=> ADP + Shikimate 3-phosphate (R02412, EC 2.7.1.71). Catalysed by shikimate kinase: MJ1HA_2136.
Step 6: Shikimate 3-phosphate <=> 5-O-(1-Carboxyvinyl)-3-phosphoshikimate. Phosphoenolpyruvate + Shikimate 3-phosphate <=> Orthophosphate + 5-O-(1-Carboxyvinyl)-3-phosphoshikimate (R03460, EC 2.5.1.19). Catalysed by 3-phosphoshikimate 1-carboxyvinyltransferase: MJ1HA_2135.
Step 7: 5-O-(1-Carboxyvinyl)-3-phosphoshikimate <=> Chorismate. 5-O-(1-Carboxyvinyl)-3-phosphoshikimate <=> Chorismate + Orthophosphate (R01714, EC 4.2.3.5). Catalysed by chorismate synthase: MJ1HA_2137.

## C5 isoprenoid biosynthesis, mevalonate pathway (module M00095, complete in this genome)
Step 1: Acetyl-CoA <=> Acetoacetyl-CoA. Reaction R00238 (MJ1HA_0357, MJ1HA_0358, MJ1HA_0480, MJ1HA_0490, MJ1HA_0766, MJ1HA_1495, MJ1HA_1874), as in step 16 of module M00375.
Step 2: Acetoacetyl-CoA + Acetyl-CoA <=> (S)-3-Hydroxy-3-methylglutaryl-CoA. (S)-3-Hydroxy-3-methylglutaryl-CoA + CoA <=> Acetyl-CoA + H2O + Acetoacetyl-CoA (R01978, EC 2.3.3.10). Catalysed by hydroxymethylglutaryl-CoA synthase: MJ1HA_1873.
Step 3: (S)-3-Hydroxy-3-methylglutaryl-CoA <=> (R)-Mevalonate. (R)-Mevalonate + CoA + 2 NADP+ <=> (S)-3-Hydroxy-3-methylglutaryl-CoA + 2 NADPH + 2 H+ (R02082, EC 1.1.1.34). Catalysed by hydroxymethylglutaryl-CoA reductase (NADPH): MJ1HA_1876.
Step 4: (R)-Mevalonate <=> (R)-5-Phosphomevalonate. ATP + (R)-Mevalonate <=> ADP + (R)-5-Phosphomevalonate (R02245, EC 2.7.1.36). Catalysed by mevalonate kinase: MJ1HA_1826.
Step 5: (R)-5-Phosphomevalonate <=> (R)-5-Diphosphomevalonate. ATP + (R)-5-Phosphomevalonate <=> ADP + (R)-5-Diphosphomevalonate (R03245, EC 2.7.4.2). Catalysed by phosphomevalonate kinase: MJ1HA_1793.
Step 6: (R)-5-Diphosphomevalonate <=> Isopentenyl diphosphate. ATP + (R)-5-Diphosphomevalonate <=> ADP + Orthophosphate + Isopentenyl diphosphate + CO2 (R01121, EC 4.1.1.33). Catalysed by diphosphomevalonate decarboxylase: MJ1HA_1794.
Step 7: Isopentenyl diphosphate <=> Dimethylallyl diphosphate (R01123, EC 5.3.3.2). Catalysed by isopentenyl-diphosphate Delta-isomerase: MJ1HA_2410.

## Methylcitrate cycle (module M00982, complete in this genome)
Step 1: Oxaloacetate + Propanoyl-CoA <=> 2-Methylcitrate. 2-Methylcitrate + CoA <=> Propanoyl-CoA + Oxaloacetate + H2O (R00931, EC 2.3.3.5). Catalysed by 2-methylcitrate synthase: MJ1HA_1738.
Step 2: 2-Methylcitrate <=> 2-Methyl-trans-aconitate. Reaction R11263. No gene is listed for this step.
Step 3: 2-Methyl-trans-aconitate <=> (Z)-But-2-ene-1,2,3-tricarboxylate. Reaction R11264. No gene is listed for this step.
Alternative to steps 2-3: 2-Methylcitrate <=> (Z)-But-2-ene-1,2,3-tricarboxylate. 2-Methylcitrate <=> (Z)-But-2-ene-1,2,3-tricarboxylate + H2O (R04424, EC 4.2.1.79). Catalysed by 2-methylcitrate dehydratase: MJ1HA_0365.
Step 4: (Z)-But-2-ene-1,2,3-tricarboxylate <=> (2S,3R)-3-Hydroxybutane-1,2,3-tricarboxylate. (2S,3R)-3-Hydroxybutane-1,2,3-tricarboxylate <=> (Z)-But-2-ene-1,2,3-tricarboxylate + H2O (R04425, EC 4.2.1.99). Catalysed by aconitate hydratase A / 2-methylisocitrate dehydratase: MJ1HA_1681.
Step 5: (2S,3R)-3-Hydroxybutane-1,2,3-tricarboxylate <=> Succinate. (2S,3R)-3-Hydroxybutane-1,2,3-tricarboxylate <=> Pyruvate + Succinate (R00409, EC 4.1.3.30). Catalysed by methylisocitrate lyase: MJ1HA_0366.
Step 6: Succinate <=> Fumarate. Reaction R02164 (MJ1HA_0787, MJ1HA_1243, MJ1HA_0786, MJ1HA_1240, MJ1HA_0785, MJ1HA_1242, MJ1HA_1241, MJ1HA_0784), as in step 6 of module M00374.
Step 7: Fumarate <=> (S)-Malate. Reaction R01082 (MJ1HA_1245, MJ1HA_1244, MJ1HA_1675), as in step 5 of module M00374.
Step 8: (S)-Malate <=> Oxaloacetate. Reaction R00342 (MJ1HA_0551), as in step 4 of module M00374.

## Tryptophan biosynthesis, chorismate => tryptophan (module M00023, complete in this genome)
Step 1: Chorismate <=> Anthranilate. Chorismate + Ammonia <=> Anthranilate + Pyruvate + H2O (R00985, EC 4.1.3.27). Catalysed by anthranilate synthase component I: MJ1HA_1920; anthranilate synthase component II: MJ1HA_1919. Alternatively: Chorismate + L-Glutamine <=> Anthranilate + Pyruvate + L-Glutamate (R00986, EC 4.1.3.27). Catalysed by anthranilate synthase component I: MJ1HA_1920; anthranilate synthase component II: MJ1HA_1919.
Step 2: Anthranilate <=> N-(5-Phospho-D-ribosyl)anthranilate. N-(5-Phospho-D-ribosyl)anthranilate + Diphosphate <=> Anthranilate + 5-Phospho-alpha-D-ribose 1-diphosphate (R01073, EC 2.4.2.18). Catalysed by anthranilate phosphoribosyltransferase: MJ1HA_1922.
Step 3: N-(5-Phospho-D-ribosyl)anthranilate <=> 1-(2-Carboxyphenylamino)-1-deoxy-D-ribulose 5-phosphate (R03509, EC 5.3.1.24). Catalysed by phosphoribosylanthranilate isomerase: MJ1HA_1921.
Step 4: 1-(2-Carboxyphenylamino)-1-deoxy-D-ribulose 5-phosphate <=> Indoleglycerol phosphate. 1-(2-Carboxyphenylamino)-1-deoxy-D-ribulose 5-phosphate <=> Indoleglycerol phosphate + CO2 + H2O (R03508, EC 4.1.1.48). Catalysed by indole-3-glycerol phosphate synthase: MJ1HA_1918.
Step 5: Indoleglycerol phosphate <=> L-Tryptophan. L-Serine + Indoleglycerol phosphate <=> L-Tryptophan + D-Glyceraldehyde 3-phosphate + H2O (R02722, EC 4.2.1.20). Catalysed by tryptophan synthase alpha chain: MJ1HA_1923; tryptophan synthase beta chain: MJ1HA_1924.

## De novo pyrimidine biosynthesis, glutamine (+ PRPP) => UMP (module M00051, complete in this genome)
Step 1: L-Glutamine <=> Carbamoyl phosphate. 2 ATP + L-Glutamine + HCO3- + H2O <=> 2 ADP + Orthophosphate + L-Glutamate + Carbamoyl phosphate (R00575, EC 6.3.5.5). Catalysed by carbamoyl-phosphate synthase large subunit: MJ1HA_2258; carbamoyl-phosphate synthase small subunit: MJ1HA_2257.
Step 2: Carbamoyl phosphate <=> N-Carbamoyl-L-aspartate. Carbamoyl phosphate + L-Aspartate <=> Orthophosphate + N-Carbamoyl-L-aspartate (R01397, EC 2.1.3.2). Catalysed by aspartate carbamoyltransferase catalytic subunit: MJ1HA_2232; aspartate carbamoyltransferase regulatory subunit: MJ1HA_2231.
Step 3: N-Carbamoyl-L-aspartate <=> (S)-Dihydroorotate. (S)-Dihydroorotate + H2O <=> N-Carbamoyl-L-aspartate (R01993, EC 3.5.2.3). Catalysed by dihydroorotase: MJ1HA_2229.
Step 4: (S)-Dihydroorotate <=> Orotate. (S)-Dihydroorotate + Fumarate <=> Orotate + Succinate (R01867, EC 1.3.98.1). Catalysed by dihydroorotate dehydrogenase (fumarate): MJ1HA_2228.
Step 5: Orotate + 5-Phospho-alpha-D-ribose 1-diphosphate <=> Orotidine 5'-phosphate. Orotidine 5'-phosphate + Diphosphate <=> Orotate + 5-Phospho-alpha-D-ribose 1-diphosphate (R01870, EC 2.4.2.10). Catalysed by orotate phosphoribosyltransferase: MJ1HA_2233.
Step 6: Orotidine 5'-phosphate <=> UMP. Orotidine 5'-phosphate <=> UMP + CO2 (R00965, EC 4.1.1.23). Catalysed by orotidine-5'-phosphate decarboxylase: MJ1HA_2234.

## Threonine biosynthesis, aspartate => homoserine => threonine (module M00018, complete in this genome)
Step 1: L-Aspartate <=> 4-Phospho-L-aspartate. ATP + L-Aspartate <=> ADP + 4-Phospho-L-aspartate (R00480, EC 2.7.2.4). Catalysed by aspartate kinase: MJ1HA_1933.
Step 2: 4-Phospho-L-aspartate <=> L-Aspartate 4-semialdehyde. L-Aspartate 4-semialdehyde + Orthophosphate + NADP+ <=> 4-Phospho-L-aspartate + NADPH + H+ (R02291, EC 1.2.1.11). Catalysed by aspartate-semialdehyde dehydrogenase: MJ1HA_1934.
Step 3: L-Aspartate 4-semialdehyde <=> L-Homoserine. L-Homoserine + NAD+ <=> L-Aspartate 4-semialdehyde + NADH + H+ (R01773, EC 1.1.1.3). Catalysed by homoserine dehydrogenase: MJ1HA_2271. Alternatively: L-Homoserine + NADP+ <=> L-Aspartate 4-semialdehyde + NADPH + H+ (R01775, EC 1.1.1.3). Catalysed by homoserine dehydrogenase: MJ1HA_2271.
Step 4: L-Homoserine <=> O-Phospho-L-homoserine. ATP + L-Homoserine <=> ADP + O-Phospho-L-homoserine (R01771, EC 2.7.1.39). Catalysed by homoserine kinase: MJ1HA_0782.
Step 5: O-Phospho-L-homoserine <=> L-Threonine. O-Phospho-L-homoserine + H2O <=> L-Threonine + Orthophosphate (R01466, EC 4.2.3.1). Catalysed by threonine synthase: MJ1HA_1613, MJ1HA_1932.

## Lycopene biosynthesis, geranylgeranyl-PP => lycopene (module M00097, complete in this genome)
Step 1: Geranylgeranyl diphosphate <=> Prephytoene diphosphate. 2 Geranylgeranyl diphosphate <=> Diphosphate + Prephytoene diphosphate (R02065, EC 2.5.1.32). Catalysed by 15-cis-phytoene synthase: MJ1HA_1203.
Step 2: Prephytoene diphosphate <=> 15-cis-Phytoene. Prephytoene diphosphate <=> Diphosphate + 15-cis-Phytoene (R04218, EC 2.5.1.32). Catalysed by 15-cis-phytoene synthase: MJ1HA_1203.
Step 3: 15-cis-Phytoene <=> 15,9'-dicis-Phytofluene. Reaction R09653. No gene is listed for this step.
Step 4: 15,9'-dicis-Phytofluene <=> 9,15,9'-tricis-zeta-Carotene. Reaction R09654. No gene is listed for this step.
Step 5: 9,15,9'-tricis-zeta-Carotene <=> 9,9'-dicis-zeta-Carotene. Reaction R09655. No gene is listed for this step.
Step 6: 9,9'-dicis-zeta-Carotene <=> 7,9,9'-tricis-Neurosporene. Reaction R09656. No gene is listed for this step.
Step 7: 7,9,9'-tricis-Neurosporene <=> 7,9,7',9'-tetracis-Lycopene. Reaction R09658. No gene is listed for this step.
Step 8: 7,9,7',9'-tetracis-Lycopene <=> Lycopene. Reaction R07512. No gene is listed for this step.
Step 9: From the product of step 2: 15-cis-Phytoene <=> all-trans-Phytofluene. 15-cis-Phytoene + Acceptor <=> all-trans-Phytofluene + Reduced acceptor (R09692, EC 1.3.99.28, 1.3.99.29, 1.3.99.31). Catalysed by phytoene desaturase: MJ1HA_1201.
Step 10: all-trans-Phytofluene <=> all-trans-zeta-Carotene. all-trans-Phytofluene + Acceptor <=> all-trans-zeta-Carotene + Reduced acceptor (R04787, EC 1.3.99.28, 1.3.99.29, 1.3.99.31). Catalysed by phytoene desaturase: MJ1HA_1201.
Step 11: all-trans-zeta-Carotene <=> all-trans-Neurosporene. all-trans-zeta-Carotene + Reduced acceptor + Oxygen <=> all-trans-Neurosporene + 2 H2O + Acceptor (R04798, EC 1.3.99.26, 1.3.99.28, 1.3.99.31). Catalysed by phytoene desaturase: MJ1HA_1201.
Step 12: all-trans-Neurosporene <=> Lycopene. all-trans-Neurosporene + Reduced acceptor + Oxygen <=> Lycopene + Acceptor + 2 H2O (R04800, EC 1.3.99.26, 1.3.99.31). Catalysed by phytoene desaturase: MJ1HA_1201.

## Lysine biosynthesis, mediated by LysW, 2-aminoadipate => lysine (module M00031, complete in this genome)
Step 1: L-2-Aminoadipate <=> LysW-gamma-L-alpha-aminoadipate. L-2-Aminoadipate + alpha-Aminoadipate carrier protein LysW + ATP <=> LysW-gamma-L-alpha-aminoadipate + ADP + Orthophosphate (R09775, EC 6.3.2.43). Catalysed by [lysine-biosynthesis-protein LysW]---L-2-aminoadipate ligase: MJ1HA_0247.
Step 2: LysW-gamma-L-alpha-aminoadipate <=> LysW-gamma-L-alpha-aminoadipyl 6-phosphate. LysW-gamma-L-alpha-aminoadipate + ATP <=> LysW-gamma-L-alpha-aminoadipyl 6-phosphate + ADP (R09776, EC 2.7.2.17). Catalysed by [amino group carrier protein]-L-2-aminoadipate/L-glutamate 6-kinase: MJ1HA_0244.
Step 3: LysW-gamma-L-alpha-aminoadipyl 6-phosphate <=> LysW-gamma-L-alpha-aminoadipate 6-semialdehyde. LysW-gamma-L-alpha-aminoadipyl 6-phosphate + NADPH + H+ <=> LysW-gamma-L-alpha-aminoadipate 6-semialdehyde + NADP+ + Orthophosphate (R09777, EC 1.2.1.103). Catalysed by [amino group carrier protein]-6-phospho-L-2-aminoadipate/5-phospho-L-glutamate reductase: MJ1HA_0243.
Step 4: LysW-gamma-L-alpha-aminoadipate 6-semialdehyde <=> LysW-gamma-L-lysine. LysW-gamma-L-alpha-aminoadipate 6-semialdehyde + L-Glutamate <=> LysW-gamma-L-lysine + 2-Oxoglutarate (R09778, EC 2.6.1.118). Catalysed by [amino-group carrier protein]-gamma-(L-lysyl/L-ornithyl)-L-glutamate aminotransferase: MJ1HA_0248.
Step 5: LysW-gamma-L-lysine <=> L-Lysine. LysW-gamma-L-lysine + H2O <=> L-Lysine + alpha-Aminoadipate carrier protein LysW (R09779, EC 3.5.1.130). Catalysed by [amino group carrier protein]-lysine/ornithine hydrolase: MJ1HA_0249.

## Pyrimidine ribonucleotide biosynthesis, UMP => UDP/UTP,CDP/CTP (module M00052, complete in this genome)
Step 1: UMP <=> UDP. ATP + UMP <=> ADP + UDP (R00158, EC 2.7.4.22). Catalysed by uridylate kinase: MJ1HA_2009.
Step 2: UDP <=> UTP. ATP + UDP <=> ADP + UTP (R00156, EC 2.7.4.6). Catalysed by nucleoside-diphosphate kinase: MJ1HA_0030.
